Glycolysis / Gluconeogenesis in an organism or community that the file does not name
Subsystem of Shewanella_SEED_model (Waschina/gapseqEval), a genome-scale metabolic model of an organism or community that the file does not name. It holds 19 reactions and 25 genes.
The model file names no subsystems; reactions are grouped by the subsystem or pathway that their identifiers have in BiGG, VMH, KEGG or MetaCyc, so a group may be only a fragment of its pathway.

1. ATP oxaloacetate carboxy lyase transphosphorylatingphosphoenolpyruvate forming, EC 4.1.1.49
   ATP + Oxaloacetate => ADP + CO2 + Phosphoenolpyruvate  (cytosol_0)
   Genes: 6666666.524381.peg.153

2. ITP oxaloacetate carboxy lyase adding ITP phosphoenolpyruvate forming, EC 4.1.1.32
   Oxaloacetate + ITP <=> CO2 + Phosphoenolpyruvate + IDP  (cytosol_0)
   Genes: 6666666.524381.peg.4143

3. ATP pyruvate 2 O phosphotransferase, EC 2.7.1.40
   ATP + Pyruvate <=> ADP + Phosphoenolpyruvate + H+  (cytosol_0)
   Genes: 6666666.524381.peg.2423

4. 2 phospho D glycerate hydro lyase phosphoenolpyruvate forming, EC 4.2.1.11
   2-Phospho-D-glycerate <=> H2O + Phosphoenolpyruvate  (cytosol_0)
   Genes: 6666666.524381.peg.3369 or 6666666.524381.peg.4457

5. GTP oxaloacetate carboxy lyase adding GTPphosphoenolpyruvate forming, EC 4.1.1.32
   Oxaloacetate + GTP => CO2 + GDP + Phosphoenolpyruvate  (cytosol_0)
   Genes: 6666666.524381.peg.4143

6. acetyl-CoA:enzyme N6-(dihydrolipoyl)lysine S-acetyltransferase, EC 2.3.1.12
   Acetyl-CoA + Dihydrolipoamide <=> CoA + S-Acetyldihydrolipoamide  (cytosol_0)
   Genes: 6666666.524381.peg.413

7. 2-(alpha-Hydroxyethyl)thiamine diphosphate:lipoamide, EC 1.2.4.1
   Lipoamide + 2-Hydroxyethyl-ThPP <=> TPP + S-Acetyldihydrolipoamide  (cytosol_0)
   Genes: 6666666.524381.peg.412

8. pyruvate thiamin diphosphate acetaldehydetransferase decarboxylating, EC 1.2.4.1, 2.2.1.6, 4.1.1.1
   Pyruvate + TPP + H+ => CO2 + 2-Hydroxyethyl-ThPP  (cytosol_0)
   Genes: ((6666666.524381.peg.4244 or 6666666.524381.peg.2223) and (6666666.524381.peg.4245 or 6666666.524381.peg.2224)) or 6666666.524381.peg.412

9. 2-Phospho-D-glycerate 2,3-phosphomutase, EC 5.4.2.1, 5.4.2.11, 5.4.2.12
   2-Phospho-D-glycerate <=> 3-Phosphoglycerate  (cytosol_0)
   Genes: 6666666.524381.peg.48

10. ATP:3-phospho-D-glycerate 1-phosphotransferase, EC 2.7.2.3
   ATP + 3-Phosphoglycerate <=> ADP + 1,3-Bisphospho-D-glycerate  (cytosol_0)
   Genes: 6666666.524381.peg.908

11. D-Glyceraldehyde-3-phosphate:NAD+ oxidoreductase(phosphorylating), EC 1.2.1.12, 1.2.1.59
   NAD + Phosphate + Glyceraldehyde3-phosphate <=> NADH + H+ + 1,3-Bisphospho-D-glycerate  (cytosol_0)
   Genes: 6666666.524381.peg.2284

12. D-Glyceraldehyde-3-phosphate:NADP+ oxidoreductase(phosphorylating), EC 1.2.1.13, 1.2.1.59
   NADPH + H+ + 1,3-Bisphospho-D-glycerate => NADP + Phosphate + Glyceraldehyde3-phosphate  (cytosol_0)
   Genes: 6666666.524381.peg.1239

13. D glyceraldehyde 3 phosphate aldose ketose isomerase, EC 5.3.1.1
   Glyceraldehyde3-phosphate <=> Glycerone-phosphate  (cytosol_0)
   Genes: 6666666.524381.peg.1169

14. Ethanol:NAD+ oxidoreductase, EC 1.1.1.1, 1.1.1.71
   NAD + Ethanol <=> NADH + H+ + Acetaldehyde  (cytosol_0)
   Genes: (6666666.524381.peg.4809 or 6666666.524381.peg.1451 or 6666666.524381.peg.2410 or 6666666.524381.peg.2083) or (6666666.524381.peg.1451 or 6666666.524381.peg.4809 or 6666666.524381.peg.2083 or 6666666.524381.peg.2410)

15. Acetaldehyde:NAD+ oxidoreductase, EC 1.2.1.3, 1.2.1.5
   H2O + NAD + Acetaldehyde => NADH + Acetate + 2 H+  (cytosol_0)
   Genes: 6666666.524381.peg.4371 or 6666666.524381.peg.3600

16. alpha-D-Glucose 1-phosphate 1,6-phosphomutase, EC 5.4.2.2, 5.4.2.5
   Glucose-1-phosphate <=> D-glucose-6-phosphate  (cytosol_0)
   Genes: 6666666.524381.peg.2276

17. alpha-D-Glucose 6-phosphate ketol-isomerase, EC 5.1.3.15, 5.3.1.9
   D-glucose-6-phosphate <=> beta-D-Glucose 6-phosphate  (cytosol_0)
   Genes: 6666666.524381.peg.3474

18. beta-D-Glucose 6-phosphate ketol-isomerase, EC 5.3.1.9
   beta-D-Glucose 6-phosphate <=> D-fructose-6-phosphate  (cytosol_0)
   Genes: 6666666.524381.peg.3474

19. D glucose 1 epimerase, EC 5.1.3.3
   D-Glucose <=> beta-D-Glucose  (cytosol_0)
   Genes: 6666666.524381.peg.671